1975706.0 (lanl/friendlyNets): Purine metabolism
Organism: Streptococcus sp. FDAARGOS_256
58 reactions and 35 genes.
The model file names no subsystems; reactions are grouped by the subsystem or pathway that their identifiers have in BiGG, VMH, KEGG or MetaCyc, so a group may be only a fragment of its pathway.

- XTP + H2O → XMP + PPi + 2 H+ in the cytosol. XTP pyrophosphohydrolase (EC 3.6.1.-, 3.6.1.19, 3.6.1.66), encoded by WP_000182437.1.
- H2O + ATP + L-Glutamine + XMP → PPi + AMP + L-Glutamate + 3 H+ + GMP in the cytosol. Xanthosine-5'-phosphate:L-glutamine amido-ligase (AMP-forming) (EC 6.3.5.2), encoded by WP_000065734.1 or WP_000065734.1.
- GMP + NADPH + 2 H+ → NADP + NH3 + IMP in the cytosol. inosine-5'-phosphate:NADP+ oxidoreductase (aminating) (EC 1.6.6.8, 1.7.1.7), encoded by WP_095725975.1.
- GTP + L-Aspartate + IMP → Phosphate + GDP + 2 H+ + Adenylosuccinate in the cytosol. IMP:L-aspartate ligase (GDP-forming) (EC 6.3.4.4), encoded by WP_095726491.1.
- Adenylosuccinate ⇌ AMP + Fumarate in the cytosol. N6-(1,2-dicarboxyethyl)AMP AMP-lyase (fumarate-forming) (EC 4.3.2.2), encoded by WP_095726494.1 or WP_095726494.1.
- SAICAR ⇌ H+ + Fumarate + AICAR in the cytosol. 1-(5'-Phosphoribosyl)-5-amino-4-(N-succinocarboxamide)-imidazole AMP-lyase (EC 4.3.2.2), encoded by WP_095726494.1.
- AICAR + PPi + H+ ⇌ 5-Amino-4-imidazolecarboxyamide + PRPP in the cytosol. 1-(5'-Phosphoribosyl)-5-amino-4-imidazolecarboxamide:pyrophosphate phosphoribosyltransferase (EC 2.4.2.7), encoded by WP_001049316.1.
- PRPP + HYXN → IMP + PPi + H+ in the cytosol. IMP:diphosphate phospho-D-ribosyltransferase (EC 2.4.2.8), encoded by WP_095726368.1.
- H2O + IMP → Phosphate + Inosine in the cytosol. Inosine 5'-monophosphate phosphohydrolase (EC 3.1.3.5, 3.1.3.99), encoded by WP_095726347.1.
- Phosphate + Inosine ⇌ Ribose 1-phosphate + HYXN in the cytosol. inosine:phosphate alpha-D-ribosyltransferase (EC 2.4.2.1, 2.4.2.15), encoded by WP_000022091.1 or WP_095726082.1.
- Deoxyinosine + Phosphate ⇌ HYXN + deoxyribose-1-phosphate in the cytosol. Deoxyinosine:orthophosphate ribosyltransferase (EC 2.4.2.1, 2.4.2.4), encoded by WP_000022091.1 or WP_095726082.1.
- Deoxyadenosine + Phosphate ⇌ Adenine + deoxyribose-1-phosphate in the cytosol. Deoxyadenosine:orthophosphate ribosyltransferase (EC 2.4.2.1), encoded by WP_000022091.1 or WP_095726082.1.
- PRPP + Adenine → PPi + AMP + H+ in the cytosol. AMP:diphosphate phospho-D-ribosyltransferase (EC 2.4.2.7, 2.4.2.8), encoded by WP_001049316.1.
- Phosphate + Adenosine ⇌ Adenine + Ribose 1-phosphate in the cytosol. Adenosine:phosphate alpha-D-ribosyltransferase (EC 2.4.2.1), encoded by WP_000022091.1 or WP_095726082.1.
- Phosphate + Guanosine ⇌ Guanine + Ribose 1-phosphate in the cytosol. guanosine:phosphate alpha-D-ribosyltransferase (EC 2.4.2.1, 2.4.2.15), encoded by WP_000022091.1 or WP_095726082.1.
- PRPP + Guanine → PPi + H+ + GMP in the cytosol. GMP:diphosphate 5-phospho-alpha-D-ribosyltransferase (EC 2.4.2.22, 2.4.2.7, 2.4.2.8), encoded by WP_095726368.1.
- H2O + GMP → Guanosine + Phosphate in the cytosol. Guanosine 5'-monophosphate phosphohydrolase (EC 3.1.3.5), encoded by WP_095726347.1.
- ATP + H+ + GMP ⇌ ADP + GDP in the cytosol. ATP:GMP phosphotransferase (EC 2.7.4.8), encoded by WP_000775041.1.
- Phosphate + Deoxyguanosine ⇌ Guanine + deoxyribose-1-phosphate in the cytosol. Deoxyguanosine:orthophosphate ribosyltransferase (EC 2.4.2.1, 2.4.2.4), encoded by WP_000022091.1 or WP_095726082.1.
- Phosphate + Xanthosine ⇌ XAN + Ribose 1-phosphate in the cytosol. Xanthosine:orthophosphate ribosyltransferase (EC 2.4.2.-, 2.4.2.1), encoded by WP_000022091.1 or WP_095726082.1.
- PRPP + XAN → PPi + H+ + XMP in the cytosol. XMP:pyrophosphate phosphoribosyltransferase (EC 2.4.2.22, 2.4.2.8), encoded by WP_000770432.1.
- H2O + XMP → Xanthosine + Phosphate in the cytosol. Xanthosine 5'-phosphate phosphohydrolase (EC 3.1.3.5), encoded by WP_095726347.1.
- H2O + NAD + IMP ⇌ NADH + H+ + XMP in the cytosol. IMP:NAD+ oxidoreductase (EC 1.1.1.205), encoded by WP_095726362.1.
- H2O + IMP ⇌ FAICAR in the cytosol. IMP 1,2-hydrolase (decyclizing) (EC 2.1.2.3, 3.5.4.10), encoded by WP_095726493.1.
- 10-Formyltetrahydrofolate + AICAR ⇌ Tetrahydrofolate + FAICAR in the cytosol. 10-Formyltetrahydrofolate:5'-phosphoribosyl-5-amino-4-imidazolecarboxamide formyltransferase (EC 2.1.2.3), encoded by WP_095726493.1.
- 10-Formyltetrahydrofolate + GAR ⇌ H+ + Tetrahydrofolate + N-Formyl-GAR in the cytosol. 10-Formyltetrahydrofolate:5'-phosphoribosylglycinamide formyltransferase (EC 2.1.2.2), encoded by WP_095726379.1.
- H2O + ATP + L-Glutamine + N-Formyl-GAR → ADP + Phosphate + L-Glutamate + H+ + 5'-Phosphoribosylformylglycinamidine in the cytosol. 5'-Phosphoribosylformylglycinamide:L-glutamine amido-ligase (ADP-forming) (EC 6.3.5.3), encoded by WP_095726377.1 and WP_095726377.1.
- 5'-Phosphoribosylformylglycinamidine + ATP → AIR + ADP + Phosphate + H+ in the cytosol. 2-(Formamido)-N1-(5-phosphoribosyl)acetamidine cyclo-ligase (ADP-forming) (EC 6.3.3.1), encoded by WP_049479236.1.
- ATP + H2CO3 + AIR → ADP + Phosphate + H+ + 5-phosphoribosyl-5-carboxyaminoimidazole in the cytosol. 5-amino-1-(5-phospho-D-ribosyl)imidazole:carbon-dioxide ligase (ADP-forming) (EC 6.3.4.18), encoded by WP_095726382.1.
- 5-phosphoribosyl-5-carboxyaminoimidazole ⇌ 5'-Phosphoribosyl-4-carboxy-5-aminoimidazole in the cytosol. 5-carboxyamino-1-(5-phospho-D-ribosyl)imidazole carboxymutase (EC 5.4.99.18), encoded by WP_000805606.1.
- 5'-Phosphoribosyl-4-carboxy-5-aminoimidazole + ATP + L-Aspartate → SAICAR + ADP + Phosphate + H+ in the cytosol. 1-(5-Phosphoribosyl)-5-amino-4-carboxyimidazole:L-aspartate ligase (ADP-forming) (EC 6.3.2.6), encoded by WP_042768870.1.
- H2O + L-Glutamine + PRPP → 5-Phosphoribosylamine + PPi + L-Glutamate + H+ in the cytosol. 5-phosphoribosylamine:diphosphate phospho-alpha-D-ribosyltransferase (glutamate-amidating) (EC 2.4.2.14), encoded by WP_095726378.1.
- ATP + Glycine + 5-Phosphoribosylamine → ADP + Phosphate + H+ + GAR in the cytosol. 5-Phospho-D-ribosylamine:glycine ligase (ADP-forming) (EC 6.3.4.13), encoded by WP_095726381.1.
- Guanosine 3',5'-bis(diphosphate) + H2O → GDP + PPi in the cytosol. guanosine-3',5'-bis(diphosphate) 3'-diphosphohydrolase (EC 3.1.7.2), encoded by WP_001123779.1.
- ATP + AMP + H+ ⇌ 2 ADP in the cytosol. ATP:AMP phosphotransferase (EC 2.7.4.3), encoded by WP_001050433.1.
- dGMP + H2O → Deoxyguanosine + Phosphate in the cytosol. 2'-Deoxyguanosine 5'-monophosphate phosphohydrolase (EC 3.1.3.5), encoded by WP_095726347.1.
- GTP + trdrd → H2O + dGTP + trdox in the cytosol. 2'-Deoxyguanosine 5'-triphosphate:oxydized-thioredoxin 2'-oxidoreductase (EC 1.17.4.2), encoded by WP_193756710.1.
- dGTP + Pyruvate ⇌ dGDP + Phosphoenolpyruvate + H+ in the cytosol. dGTP:pyruvate 2-O-phosphotransferase (EC 2.7.1.40), encoded by WP_001042797.1.
- Pyruvate + dATP ⇌ Phosphoenolpyruvate + H+ + dADP in the cytosol. dATP:pyruvate 2-O-phosphotransferase (EC 2.7.1.40), encoded by WP_001042797.1.
- dAMP + ATP + H+ ⇌ ADP + dADP in the cytosol. ATP:dAMP phosphotransferase (EC 2.7.4.11, 2.7.4.3), encoded by WP_001050433.1.
- ATP + dADP ⇌ ADP + dATP in the cytosol. ATP:dADP phosphotransferase (EC 2.7.4.6), encoded by WP_049520826.1.
- ATP + H+ + dGMP ⇌ ADP + dGDP in the cytosol. ATP:(d)GMP phosphotransferase (EC 2.7.4.12, 2.7.4.8), encoded by WP_000775041.1.
- ATP + dGDP ⇌ ADP + dGTP in the cytosol. ATP:dGDP phosphotransferase (EC 2.7.4.6), encoded by WP_049520826.1.
- ATP + GDP ⇌ ADP + GTP in the cytosol. ATP:GDP phosphotransferase (EC 2.7.4.6), encoded by WP_049520826.1.
- H2O + AMP → Adenosine + Phosphate in the cytosol. Adenosine 5'-monophosphate phosphohydrolase (EC 3.1.3.5), encoded by WP_095726347.1.
- ATP + IDP ⇌ ADP + ITP in the cytosol. ATP:IDP phosphotransferase (EC 2.7.4.6), encoded by WP_049520826.1.
- ITP + H2O → PPi + 2 H+ + IMP in the cytosol. Inosine 5'-triphosphate pyrophosphohydrolase (EC 3.6.1.-, 3.6.1.19, 3.6.1.8), encoded by WP_000182437.1.
- ADPribose + H2O → AMP + 2 H+ + ribose-5-phosphate in the cytosol. ADPribose ribophosphohydrolase (EC 3.6.1.-, 3.6.1.13, 3.6.1.21), encoded by WP_095726062.1.
- ADP + trdrd → H2O + dADP + trdox in the cytosol. 2'-Deoxyadenosine 5'-diphosphate:oxidized-thioredoxin 2'-oxidoreductase (EC 1.17.4.1), encoded by WP_000451372.1 and WP_095726318.1 and WP_095726055.1.
- Pyruvate + GTP → GDP + Phosphoenolpyruvate + H+ in the cytosol. GTP:pyruvate 2-O-phosphotransferase (EC 2.7.1.40), encoded by WP_001042797.1.
- ATP + GTP → Guanosine 5'-triphosphate,3'-diphosphate + AMP + 2 H+ in the cytosol. ATP:GTP 3'-diphosphotransferase (EC 2.7.6.5), encoded by WP_095725999.1 or WP_001123779.1.
- ATP → cAMP + PPi + H+ in the cytosol. ATP diphosphate-lyase (cyclizing; 3',5'-cyclic-AMP-forming) (EC 4.6.1.1), encoded by WP_095725998.1.
- H2O + GTP → Phosphate + GDP + H+ in the cytosol. GTP phosphohydrolase (vesicle-releasing) (EC 3.6.1.15, 3.6.1.5, 3.6.5.1), encoded by WP_008276660.1.
- H2O + dAMP → Phosphate + Deoxyadenosine in the cytosol. 2'-Deoxyadenosine 5'-monophosphate phosphohydrolase (EC 3.1.3.5), encoded by WP_095726347.1.
- GDP + trdrd → H2O + dGDP + trdox in the cytosol. 2'-Deoxyguanosine 5'-diphosphate:oxidized-thioredoxin 2'-oxidoreductase (EC 1.17.4.1), encoded by (WP_000451372.1 and WP_095726318.1 and WP_095726055.1) or WP_001029581.1.
- dITP + H2O → dIMP + PPi + 2 H+ in the cytosol. 2'-Deoxyinosine-5'-triphosphate pyrophosphohydrolase (EC 3.6.1.-, 3.6.1.19), encoded by WP_000182437.1.
- ATP + trdrd → H2O + dATP + trdox in the cytosol. 2'-Deoxyadenosine 5'-triphosphate:oxydized-thioredoxin 2'-oxidoreductase (EC 1.17.4.2), encoded by WP_193756710.1.
- 5-Hydroxy-2-oxo-4-ureido-2,5-dihydro-1H-imidazole-5-carboxylate → (R)-Allantoin + CO2 in the cytosol. rxn04457, no gene assigned.